One subsystem of SRR22360834_bin.7 (ParkinsonLab/Chicken_microbiome), a genome-scale metabolic model of an organism or community that the file does not name: 4 reactions and 1 gene.

- NAD + Lithocholate ⇌ H+ + NADH + 3-Oxo-5beta-cholanate in the cytosol. 3alpha-Hydroxy-5beta-cholanate:NAD+ oxidoreductase (EC 1.1.1.52), encoded by k141_11485_921_2486. KEGG R04139; MetaNetX MNXR108682.
- NAD + Cholate ⇌ H+ + NADH + (5beta,7alpha,12alpha)-7,12-dihydroxy-3-oxocholan-24-oate in the cytosol. 3,7,12-trioxo-5beta-cholanate dehydrogenase (EC 1.1.1.52), encoded by k141_11485_921_2486.
- NAD + Deoxycholate ⇌ H+ + NADH + (5beta,12alpha)-12-hydroxy-3-oxocholan-24-oate in the cytosol. 3alpha-hydroxycholanate dehydrogenase (NAD+) utilizing DCA (EC 1.1.1.52), encoded by k141_11485_921_2486.
- NAD [cytosol] + Cholate [extracellular space] ⇌ H+ [cytosol] + NADH [cytosol] + (5beta,7alpha,12alpha)-7,12-dihydroxy-3-oxocholan-24-oate [extracellular space]. 3-alpha hydroxysteroid dehydrogenase, NAD+ dependent (EC 1.1.1.52), encoded by k141_11485_921_2486.

Subsystem: iso-bile acids biosynthesis I